tRNA charging in Escherichia coli str. K-12 substr. MG1655
Subsystem of model_glucose_xylose (bioasp/seed2lp), a genome-scale metabolic model of Escherichia coli str. K-12 substr. MG1655. It holds 22 reactions and 24 genes.
The model file names no subsystems; reactions are grouped by the subsystem or pathway that their identifiers have in BiGG, VMH, KEGG or MetaCyc, so a group may be only a fragment of its pathway.

1. Alanyl-tRNA synthetase, EC 6.1.1.7
   L-Alanine + ATP + TRNA(Ala) => L-Alanyl-tRNA(Ala) + AMP + Diphosphate  (cytosol)
   Genes: alaS [b2697]
   MetaNetX MNXR95701

2. Asparaginyl-tRNA synthetase, EC 6.1.1.22
   L-Asparagine + ATP + TRNA Asn => AMP + L-Asparaginyl-tRNA(Asn) + Diphosphate  (cytosol)
   Genes: asnS [b0930]
   KEGG R03648; MetaNetX MNXR96064

3. Aspartyl-tRNA synthetase, EC 6.1.1.12, 6.1.1.23
   L-Aspartate + ATP + TRNA(Asp) => AMP + L-Aspartyl-tRNA(Asp) + Diphosphate  (cytosol)
   Genes: aspS [b1866]
   KEGG R05577; MetaNetX MNXR96101

4. Cysteinyl-tRNA synthetase, EC 6.1.1.16, 6.1.1.15
   ATP + L-Cysteine + TRNA(Cys) => AMP + L-Cysteinyl-tRNA(Cys) + Diphosphate  (cytosol)
   Genes: cysS [b0526]
   KEGG R03650; MetaNetX MNXR97018

5. Arginyl-tRNA synthetase, EC 6.1.1.19
   L-Arginine + ATP + TRNA(Arg) => AMP + L-Arginyl-tRNA(Arg) + Diphosphate  (cytosol)
   Genes: argS [b1876]
   KEGG R03646; MetaNetX MNXR95950

6. Glutaminyl-tRNA synthetase, EC 6.1.1.18
   ATP + L-Glutamine + TRNA(Gln) => AMP + L-Glutaminyl-tRNA(Gln) + Diphosphate  (cytosol)
   Genes: glnS [b0680]
   KEGG R03652; MetaNetX MNXR100257

7. Glycyl-tRNA synthetase, EC 6.1.1.14
   ATP + Glycine + TRNA(Gly) => AMP + Glycyl-tRNA(Gly) + Diphosphate  (cytosol)
   Genes: glyS [b3559] and glyQ [b3560]
   KEGG R03654; MetaNetX MNXR100365

8. Histidyl-tRNA synthetase, EC 6.1.1.21
   ATP + L-Histidine + TRNA(His) => AMP + L-Histidyl-tRNA(His) + Diphosphate  (cytosol)
   Genes: hisS [b2514]
   KEGG R03655; MetaNetX MNXR100643

9. Isoleucyl-tRNA synthetase, EC 6.1.1.5
   ATP + L-Isoleucine + TRNA(Ile) => AMP + L-Isoleucyl-tRNA(Ile) + Diphosphate  (cytosol)
   Genes: ileS [b0026]
   KEGG R03656; MetaNetX MNXR100820

10. Leucyl-tRNA synthetase, EC 6.1.1.4
   ATP + L-Leucine + TRNA(Leu) => AMP + L-Leucyl-tRNA(Leu) + Diphosphate  (cytosol)
   Genes: leuS [b0642]
   KEGG R03657; MetaNetX MNXR101053

11. Methionyl-tRNA synthetase, EC 6.1.1.10
   ATP + L-Methionine + TRNA(Met) => AMP + L-Methionyl-tRNA (Met) + Diphosphate  (cytosol)
   Genes: metG [b2114]
   KEGG R03659; MetaNetX MNXR101488

12. Methionyl-tRNA formyltransferase, EC 2.1.2.9
   10-Formyltetrahydrofolate + L-Methionyl-tRNA (Met) => N-Formylmethionyl-tRNA + H+ + 5,6,7,8-Tetrahydrofolate  (cytosol)
   Genes: fmt [b3288]
   KEGG R03940; MetaNetX MNXR99604

13. Lysyl-tRNA synthetase, EC 6.1.1.6
   ATP + L-Lysine + TRNA(Lys) => AMP + L-Lysine-tRNA (Lys) + Diphosphate  (cytosol)
   Genes: lysU [b4129] or lysS [b2890]
   KEGG R03658; MetaNetX MNXR101264

14. Phenylalanyl-tRNA synthetase, EC 6.1.1.20
   ATP + L-Phenylalanine + TRNA(Phe) => AMP + L-Phenylalanyl-tRNA(Phe) + Diphosphate  (cytosol)
   Genes: pheT [b1713] and pheS [b1714]
   KEGG R03660; MetaNetX MNXR102634

15. Prolyl-tRNA synthetase, EC 6.1.1.15
   ATP + L-Proline + TRNA(Pro) => AMP + Diphosphate + L-Prolyl-tRNA(Pro)  (cytosol)
   Genes: proS [b0194]
   KEGG R03661; MetaNetX MNXR103208

16. Seryl-tRNA synthetase, EC 6.1.1.11
   ATP + L-Serine + TRNA(Ser) => AMP + Diphosphate + L-Seryl-tRNA(Ser)  (cytosol)
   Genes: serS [b0893]
   KEGG R03662; MetaNetX MNXR104350

17. Seryl-tRNA synthetase (selenocystein), EC 6.1.1.11
   ATP + L-Serine + TRNA(SeCys) => AMP + Diphosphate + L-Seryl-tRNA(Sec)  (cytosol)
   Genes: serS [b0893]
   MetaNetX MNXR104309

18. Selenocysteine synthase, EC 2.9.1.1
   Selenophosphate + L-Seryl-tRNA(Sec) => H+ + Phosphate + L-Selenocysteinyl-tRNA(Sec)  (cytosol)
   Genes: selA [b3591]
   KEGG R08219; MetaNetX MNXR104314

19. Threonyl-tRNA synthetase, EC 6.1.1.3
   ATP + L-Threonine + TRNA(Thr) => AMP + Diphosphate + L-Threonyl-tRNA(Thr)  (cytosol)
   Genes: thrS [b1719]
   KEGG R03663; MetaNetX MNXR104848

20. Tryptophanyl-tRNA synthetase, EC 6.1.1.2
   ATP + TRNA(Trp) + L-Tryptophan => AMP + Diphosphate + L-Tryptophanyl-tRNA(Trp)  (cytosol)
   Genes: trpS [b3384]
   KEGG R03664; MetaNetX MNXR104948

21. Tyrosyl-tRNA synthetase, EC 6.1.1.1
   ATP + TRNA(Tyr) + L-Tyrosine => AMP + Diphosphate + L-Tyrosyl-tRNA(Tyr)  (cytosol)
   Genes: tyrS [b1637]
   KEGG R02918; MetaNetX MNXR105001

22. Valyl-tRNA synthetase, EC 6.1.1.9
   ATP + TRNA(Val) + L-Valine => AMP + Diphosphate + L-Valyl-tRNA(Val)  (cytosol)
   Genes: valS [b4258]
   KEGG R03665; MetaNetX MNXR105186

Genes: alaS, asnS, aspS, cysS, argS, fmt, glnS, glyS, glyQ, hisS, ileS, leuS, metG, lysU, lysS, pheT, pheS, proS, selA, serS, thrS, trpS, tyrS, valS